Butirosin and neomycin biosynthesis in Psychromonas sp. CNPT3
Subsystem of Path2Models BMID000000142627, a genome-scale metabolic model of Psychromonas sp. CNPT3. It holds 3 reactions and 2 genes.
The model assigns no subsystems; reactions are grouped by the KEGG pathway of their KEGG reaction, so a group may be only a fragment of its pathway. Arrows are two-way because the pipeline did not curate directions.

1. ATP:D-glucose 6-phosphotransferase (MNXR2720_i), EC 2.7.1.1, 2.7.1.2
   H(+) + beta-D-glucose 6-phosphate(2-) + ADP <=> ATP + D-glucopyranose  (intracellular)
   Genes: PCNPT3_05310
   KEGG R00299

2. FMNH2:NAD+ oxidoreductase (MNXR55427_i), EC 1.5.1.-, 1.5.1.29, 1.5.1.39, 1.5.1.41, 1.5.1.42
   2 H(+) + NADH(2-) + flavin mononucleotide <=> FMNH2 + NAD(+)  (intracellular)
   Genes: PCNPT3_01740
   KEGG R05705

3. FMNH2:NADP+ oxidoreductase (MNXR55424_i), EC 1.5.1.-, 1.5.1.29, 1.5.1.38, 1.5.1.39
   2 H(+) + flavin mononucleotide + NADPH <=> FMNH2 + NADP(+)  (intracellular)
   Genes: PCNPT3_01740
   KEGG R05706